Opitutus_sp_GAS368 (AuReMe/HoloInteract): cardiolipin biosynthesis II
Organism: Opitutus sp. GAS368
3 reactions and 4 genes.

1. CDP-diacylglycerol--glycerol-3-phosphate 3-phosphatidyltransferase (PHOSPHAGLYPSYN-RXN)
   a CDP-diacylglycerol + sn-glycerol 3-phosphate -> CMP + a phosphatidylglycerophosphate + H+  (cytosol)
   Genes: BLU29_RS17425

2. phosphatidylglycerophosphatase A (PGPPHOSPHA-RXN)
   a phosphatidylglycerophosphate + H2O -> a phosphatidylglycerol + phosphate  (cytosol)
   Genes: BLU29_RS17420

3. cardiolipin synthase (RXN-8141)
   a CDP-diacylglycerol + a phosphatidylglycerol -> a cardiolipin + CMP + H+  (cytosol)
   Genes: (BLU29_RS09780) or (BLU29_RS17695)

Genes: BLU29_RS17420, BLU29_RS17425, BLU29_RS09780, BLU29_RS17695